# Cardiolipin Biosynthesis CL(20:5(5Z,8Z,11Z,14Z,17Z)/20:3(11Z,14Z,17Z)/18:1(9Z)/14:0) (SMP0249012)

Organism: Homo sapiens
Category: Metabolite Pathway / Metabolic

## Summary
Cardiolipin (CL) is an important component of the inner mitochondrial membrane where it constitutes about 20% of the total lipid composition. It is essential for the optimal function of numerous enzymes that are involved in mitochondrial energy metabolism (Wikipedia). Cardiolipin biosynthesis occurs mainly in the mitochondria, but there also exists an alternative synthesis route for CDP-diacylglycerol that takes place in the endoplasmic reticulum. This second route may supplement this pathway. All membrane-localized enzymes are coloured dark green in the image. First, dihydroxyacetone phosphate (or glycerone phosphate) from glycolysis is used by the cytosolic enzyme glycerol-3-phosphate dehydrogenase [NAD(+)] to synthesize sn-glycerol 3-phosphate. Second, the mitochondrial outer membrane enzyme glycerol-3-phosphate acyltransferase esterifies an acyl-group to the sn-1 position of sn-glycerol 3-phosphate to form 1-acyl-sn-glycerol 3-phosphate (lysophosphatidic acid or LPA). Third, the enzyme 1-acyl-sn-glycerol-3-phosphate acyltransferase converts LPA into phosphatidic acid (PA or 1,2-diacyl-sn-glycerol 3-phosphate) by esterifying an acyl-group to the sn-2 position of the glycerol backbone. PA is then transferred to the inner mitochondrial membrane to continue cardiolipin synthesis. Fourth, magnesium-dependent phosphatidate cytidylyltransferase catalyzes the conversion of PA into CDP-diacylglycerol. Fifth, CDP-diacylglycerol--glycerol-3-phosphate 3-phosphatidyltransferase synthesizes phosphatidylglycerophosphate (PGP). Sixth, phosphatidylglycerophosphatase and protein-tyrosine phosphatase dephosphorylates PGP to form phosphatidylglycerol (PG). Last, cardiolipin synthase catalyzes the synthesis of cardiolipin by transferring a phosphatidyl group from a second CDP-diacylglycerol to PG. It requires a divalent metal cation cofactor.

## Proteins
Glycerol-3-phosphate dehydrogenase [NAD(+)], cytoplasmic (GPD1, P21695); 1-Acyl-sn-glycerol-3-phosphate acyltransferase epsilon (AGPAT5, Q9NUQ2); Phosphatidate cytidylyltransferase 2 (CDS2, O95674); CDP-diacylglycerol--glycerol-3-phosphate 3-phosphatidyltransferase, mitochondrial (PGS1, Q32NB8); Phosphatidylglycerophosphatase and protein-tyrosine phosphatase 1 (PTPMT1, Q8WUK0); Cardiolipin synthase (CRLS1, Q9UJA2); Glycerol-3-phosphate acyltransferase

## Genes in the diagram
GPAM

## Metabolites
CDP-DG(18:1(9Z)/14:0); Coenzyme A; Cytidine monophosphate; Cytidine triphosphate; Dihydroxyacetone phosphate; Eicosapentaenoyl-CoA; Eicosatrienoyl-CoA; Glycerol 3-phosphate; Hydrogen Ion; LysoPA(20:5(5Z,8Z,11Z,14Z,17Z)/0:0); NAD; NADH; PG(16:0/16:0); Phosphate; Pyrophosphate; Water

## Reactions among these elements
1. Dihydroxyacetone phosphate + NADH => Glycerol 3-phosphate + NAD; catalysed by Glycerol-3-phosphate dehydrogenase [NAD(+)], cytoplasmic (GPD1)
2. Eicosapentaenoyl-CoA + Glycerol 3-phosphate => Coenzyme A + LysoPA(20:5(5Z,8Z,11Z,14Z,17Z)/0:0); catalysed by Glycerol-3-phosphate acyltransferase (GPAM)

## References
PMID 16678169, PMID 21173190, PMID 22409430, PMID 16460752, PMID 24549054, PMID 7772607, PMID 14702039, PMID 17974005